A KEGG organism pathway
Organism: Salinibacter ruber M8 (Prokaryotes > Bacteria > Rhodothermota > Salinibacter)
Projected from a reference pathway through KEGG orthologs, so not all of it need apply to this organism.

Reaction sequence 1
Step 1: beta-D-Glucose 6-phosphate => D-Glucono-1,5-lactone 6-phosphate. beta-D-Glucose 6-phosphate + NADP+ <=> D-Glucono-1,5-lactone 6-phosphate + NADPH + H+ (R02736, EC 1.1.1.363, 1.1.1.49). Catalysed by glucose-6-phosphate 1-dehydrogenase: zwf (SRM_00083). Alternatively: beta-D-Glucose 6-phosphate + NAD+ <=> D-Glucono-1,5-lactone 6-phosphate + NADH + H+ (R10907, EC 1.1.1.363). Catalysed by glucose-6-phosphate 1-dehydrogenase: zwf.
Step 2: D-Glucono-1,5-lactone 6-phosphate => 6-Phospho-D-gluconate. D-Glucono-1,5-lactone 6-phosphate + H2O <=> 6-Phospho-D-gluconate (R02035, EC 3.1.1.31). Catalysed by 6-phosphogluconolactonase: nagB (SRM_01048).
Step 3: 6-Phospho-D-gluconate => D-Ribulose 5-phosphate. 6-Phospho-D-gluconate + NADP+ <=> D-Ribulose 5-phosphate + CO2 + NADPH + H+ (R01528, EC 1.1.1.44). Catalysed by 6-phosphogluconate dehydrogenase: gnd (SRM_00084). Alternatively: 6-Phospho-D-gluconate + NAD+ <=> D-Ribulose 5-phosphate + CO2 + NADH + H+ (R10221, EC 1.1.1.343). Catalysed by 6-phosphogluconate dehydrogenase: gnd.
Step 4: D-Ribulose 5-phosphate <=> D-Xylulose 5-phosphate (R01529, EC 5.1.3.1). Catalysed by ribulose-phosphate 3-epimerase: rpe (SRM_00008).
Step 5: From the product of step 3: D-Ribulose 5-phosphate <=> D-Ribose 5-phosphate. D-Ribose 5-phosphate <=> D-Ribulose 5-phosphate (R01056, EC 5.3.1.6). Catalysed by ribose 5-phosphate isomerase A: rpiA (SRM_00591).
Step 6: D-Ribose 5-phosphate + D-Xylulose 5-phosphate <=> Sedoheptulose 7-phosphate + D-Glyceraldehyde 3-phosphate. Sedoheptulose 7-phosphate + D-Glyceraldehyde 3-phosphate <=> D-Ribose 5-phosphate + D-Xylulose 5-phosphate (R01641, EC 2.2.1.1). Catalysed by transketolase: tktA (SRM_00350).
Step 7: Sedoheptulose 7-phosphate + D-Glyceraldehyde 3-phosphate <=> D-Erythrose 4-phosphate + D-Fructose 6-phosphate (R08575, EC 2.2.1.2). Catalysed by transaldolase: tal (SRM_00351), tal (SRM_02155); transaldolase / glucose-6-phosphate isomerase: tal (SRM_00085).
Step 8: D-Erythrose 4-phosphate + D-Xylulose 5-phosphate <=> D-Fructose 6-phosphate + D-Glyceraldehyde 3-phosphate. D-Fructose 6-phosphate + D-Glyceraldehyde 3-phosphate <=> D-Erythrose 4-phosphate + D-Xylulose 5-phosphate (R01067, EC 2.2.1.1). Catalysed by transketolase: tktA.
Step 9: D-Fructose 6-phosphate <=> alpha-D-Glucose 6-phosphate. alpha-D-Glucose 6-phosphate <=> D-Fructose 6-phosphate (R13199, EC 5.3.1.9). Catalysed by transaldolase / glucose-6-phosphate isomerase: tal.
Step 10: alpha-D-Glucose 6-phosphate <=> beta-D-Glucose 6-phosphate (R02739, EC 5.3.1.9). Catalysed by transaldolase / glucose-6-phosphate isomerase: tal.

Reaction sequence 2
Step 1: alpha-D-Glucose => alpha-D-Glucose 6-phosphate. ATP + alpha-D-Glucose <=> ADP + alpha-D-Glucose 6-phosphate (R01786, EC 2.7.1.2). Catalysed by glucokinase: glcK (SRM_00963).
Step 2: alpha-D-Glucose 6-phosphate <=> D-Fructose 6-phosphate. Reaction R13199 (tal), as in step 9 of reaction sequence 1.
Step 3: D-Fructose 6-phosphate => D-Fructose 1,6-bisphosphate. ATP + D-Fructose 6-phosphate <=> ADP + D-Fructose 1,6-bisphosphate (R00756, EC 2.7.1.11). Catalysed by 6-phosphofructokinase 1: pfkA (SRM_01004); ATP-dependent phosphofructokinase / diphosphate-dependent phosphofructokinase: pfkA (SRM_02332).
Step 4: D-Fructose 1,6-bisphosphate <=> Glycerone phosphate + D-Glyceraldehyde 3-phosphate (R01068, EC 4.1.2.13). Catalysed by fructose-bisphosphate aldolase, class I: fbaB (SRM_02117).
Step 5: Glycerone phosphate <=> D-Glyceraldehyde 3-phosphate. D-Glyceraldehyde 3-phosphate <=> Glycerone phosphate (R01015, EC 5.3.1.1). Catalysed by triosephosphate isomerase (TIM): tpiA (SRM_02116).
Step 6: D-Glyceraldehyde 3-phosphate <=> 3-Phospho-D-glyceroyl phosphate. D-Glyceraldehyde 3-phosphate + Orthophosphate + NAD+ <=> 3-Phospho-D-glyceroyl phosphate + NADH + H+ (R01061, EC 1.2.1.12). Catalysed by glyceraldehyde 3-phosphate dehydrogenase (phosphorylating): GPD (SRM_01388).
Step 7: 3-Phospho-D-glyceroyl phosphate <=> 3-Phospho-D-glycerate. ATP + 3-Phospho-D-glycerate <=> ADP + 3-Phospho-D-glyceroyl phosphate (R01512, EC 2.7.2.3). Catalysed by phosphoglycerate kinase: pgk_tpi (SRM_01387).
Step 8: 3-Phospho-D-glycerate <=> 2-Phospho-D-glycerate. 2-Phospho-D-glycerate <=> 3-Phospho-D-glycerate (R01518, EC 5.4.2.12). Catalysed by 2,3-bisphosphoglycerate-independent phosphoglycerate mutase: SRM_02205, gpmI (SRM_02575).
Step 9: 2-Phospho-D-glycerate <=> Phosphoenolpyruvate. 2-Phospho-D-glycerate <=> Phosphoenolpyruvate + H2O (R00658, EC 4.2.1.11). Catalysed by enolase 1/2/3: eno2 (SRM_00965).
Step 10: Phosphoenolpyruvate => Pyruvate. ATP + Pyruvate <=> ADP + Phosphoenolpyruvate (R00200, EC 2.7.1.40). Catalysed by pyruvate kinase: pyk (SRM_01227).

Reaction sequence 3
Step 1: Oxaloacetate + Acetyl-CoA <=> Citrate. Citrate + CoA <=> Acetyl-CoA + H2O + Oxaloacetate (R00351, EC 2.3.3.5). Catalysed by 2-methylcitrate synthase: gltA (SRM_00569).
Step 2: Citrate => Isocitrate. Citrate <=> cis-Aconitate + H2O (R01325, EC 4.2.1.3). Catalysed by aconitate hydratase A / 2-methylisocitrate dehydratase: citB (SRM_01670), acnA (SRM_02074). Then: Isocitrate <=> cis-Aconitate + H2O (R01900, EC 4.2.1.3). Catalysed by aconitate hydratase A / 2-methylisocitrate dehydratase: citB, acnA. Alternatively: Citrate <=> Isocitrate (R01324, EC 4.2.1.3). Catalysed by aconitate hydratase A / 2-methylisocitrate dehydratase: citB, acnA.
Step 3: Isocitrate => 2-Oxoglutarate. Isocitrate + NADP+ <=> Oxalosuccinate + NADPH + H+ (R01899, EC 1.1.1.42). Catalysed by isocitrate dehydrogenase: icd (SRM_02189). Then: Oxalosuccinate <=> 2-Oxoglutarate + CO2 (R00268, EC 1.1.1.42). Catalysed by isocitrate dehydrogenase: icd. Alternatively: Isocitrate + NADP+ <=> 2-Oxoglutarate + CO2 + NADPH + H+ (R00267, EC 1.1.1.42). Catalysed by isocitrate dehydrogenase: icd. Alternatively: Isocitrate + NAD+ <=> 2-Oxoglutarate + CO2 + NADH + H+ (R00709, EC 1.1.1.41). Catalysed by isocitrate dehydrogenase (NAD+): icd (SRM_01881).

Reaction sequence 4
Step 1: Glycine + Lipoylprotein <=> [Protein]-S8-aminomethyldihydrolipoyllysine + CO2 (R03425, EC 1.4.4.2). Catalysed by glycine cleavage system P protein (glycine dehydrogenase): gcvP (SRM_01446).
Step 2: [Protein]-S8-aminomethyldihydrolipoyllysine + Tetrahydrofolate <=> Dihydrolipoylprotein + 5,10-Methylenetetrahydrofolate + Ammonia (R04125, EC 2.1.2.10). Catalysed by glycine cleavage system T protein (aminomethyltransferase): gcvT (SRM_01817).
Step 3: Dihydrolipoylprotein => Lipoylprotein. Dihydrolipoylprotein + NAD+ <=> Lipoylprotein + NADH + H+ (R03815, EC 1.8.1.4). Catalysed by dihydrolipoyl dehydrogenase: pdhD (SRM_01803).
Step 4: From the substrate of step 2: Glycine + Tetrahydrofolate => Ammonia + 5,10-Methylenetetrahydrofolate. Glycine + Tetrahydrofolate + NAD+ <=> 5,10-Methylenetetrahydrofolate + Ammonia + CO2 + NADH + H+ (R01221, EC 1.4.1.27). Catalysed by glycine cleavage system P protein (glycine dehydrogenase): gcvP; dihydrolipoyl dehydrogenase: pdhD; glycine cleavage system T protein (aminomethyltransferase): gcvT; glycine cleavage system H protein: gcvH (SRM_02293).

Reaction sequence 5
Step 1: Phosphoenolpyruvate + CO2 => Oxaloacetate. Orthophosphate + Oxaloacetate <=> H2O + Phosphoenolpyruvate + CO2 (R00345, EC 4.1.1.31). Catalysed by phosphoenolpyruvate carboxylase: ppc (SRM_00100).
Step 2: Oxaloacetate <=> (S)-Malate. (S)-Malate + NAD+ <=> Oxaloacetate + NADH + H+ (R00342, EC 1.1.1.37). Catalysed by malate dehydrogenase: mdh (SRM_01768).

Reaction sequence 6 (genes listed for only part of it)
Step 1: CO2 + D-Ribulose 1,5-bisphosphate => 3-Phospho-D-glycerate. Reaction R00024. No gene is listed for this step.
Step 2: 3-Phospho-D-glycerate <=> 3-Phospho-D-glyceroyl phosphate. Reaction R01512 (pgk_tpi), as in step 7 of reaction sequence 2.
Step 3: 3-Phospho-D-glyceroyl phosphate <=> D-Glyceraldehyde 3-phosphate. Reaction R01061 (GPD), as in step 6 of reaction sequence 2.
Step 4: D-Glyceraldehyde 3-phosphate <=> Glycerone phosphate. Reaction R01015 (tpiA), as in step 5 of reaction sequence 2.
Step 5: D-Glyceraldehyde 3-phosphate + Glycerone phosphate <=> D-Fructose 1,6-bisphosphate. Reaction R01068 (fbaB), as in step 4 of reaction sequence 2.
Step 6: D-Fructose 1,6-bisphosphate => D-Fructose 6-phosphate. D-Fructose 1,6-bisphosphate + H2O <=> D-Fructose 6-phosphate + Orthophosphate (R00762, EC 3.1.3.11). Catalysed by fructose-1,6-bisphosphatase I: fbp (SRM_01667), fbp (SRM_02064).
Step 7: D-Fructose 6-phosphate + D-Glyceraldehyde 3-phosphate <=> D-Erythrose 4-phosphate + D-Xylulose 5-phosphate. Reaction R01067 (tktA), as in step 8 of reaction sequence 1.
Step 8: D-Erythrose 4-phosphate + Glycerone phosphate => Sedoheptulose 1,7-bisphosphate. Sedoheptulose 1,7-bisphosphate <=> Glycerone phosphate + D-Erythrose 4-phosphate (R01829, EC 4.1.2.13). Catalysed by fructose-bisphosphate aldolase, class I: fbaB.
Step 9: From the product of step 7: D-Erythrose 4-phosphate + D-Fructose 6-phosphate <=> Sedoheptulose 7-phosphate + D-Glyceraldehyde 3-phosphate. Reaction R08575 (tal), as in step 7 of reaction sequence 1.
Step 10: From the product of step 8: Sedoheptulose 1,7-bisphosphate => Sedoheptulose 7-phosphate. Reaction R01845. No gene is listed for this step.
Step 11: Sedoheptulose 7-phosphate + D-Glyceraldehyde 3-phosphate <=> D-Ribose 5-phosphate + D-Xylulose 5-phosphate. Reaction R01641 (tktA), as in step 6 of reaction sequence 1.
Step 12: D-Ribose 5-phosphate <=> D-Ribulose 5-phosphate. Reaction R01056 (rpiA), as in step 5 of reaction sequence 1.
Step 13: From the product of step 11: D-Xylulose 5-phosphate <=> D-Ribulose 5-phosphate. Reaction R01529 (rpe), as in step 4 of reaction sequence 1.
Step 14: D-Ribulose 5-phosphate => D-Ribulose 1,5-bisphosphate. Reaction R01523. No gene is listed for this step.

Reaction sequence 7 (genes listed for only part of it)
Step 1: Acetyl-CoA + Oxaloacetate <=> Citrate. Reaction R00351 (gltA), as in step 1 of reaction sequence 3.
Step 2: Citrate => Isocitrate. Reaction R01325 (citB, acnA), as in step 2 of reaction sequence 3. Then: Reaction R01900 (citB, acnA), as in step 2 of reaction sequence 3. Alternatively: Reaction R01324 (citB, acnA), as in step 2 of reaction sequence 3.
Step 3: Isocitrate => 2-Oxoglutarate. Reaction R01899 (icd), as in step 3 of reaction sequence 3. Then: Reaction R00268 (icd), as in step 3 of reaction sequence 3. Alternatively: Reaction R00267 (icd), as in step 3 of reaction sequence 3. Alternatively: Reaction R00709 (icd), as in step 3 of reaction sequence 3.
Step 4: 2-Oxoglutarate + Enzyme N6-(lipoyl)lysine => [Dihydrolipoyllysine-residue succinyltransferase] S-succinyldihydrolipoyllysine. 2-Oxoglutarate + Thiamin diphosphate <=> 3-Carboxy-1-hydroxypropyl-ThPP + CO2 (R00621, EC 1.2.4.2). Catalysed by multifunctional 2-oxoglutarate metabolism enzyme: odhA (SRM_01356). Then: 3-Carboxy-1-hydroxypropyl-ThPP + Enzyme N6-(lipoyl)lysine <=> [Dihydrolipoyllysine-residue succinyltransferase] S-succinyldihydrolipoyllysine + Thiamin diphosphate (R03316, EC 1.2.4.2). Catalysed by multifunctional 2-oxoglutarate metabolism enzyme: odhA. Alternatively: 2-Oxoglutarate + Enzyme N6-(lipoyl)lysine <=> [Dihydrolipoyllysine-residue succinyltransferase] S-succinyldihydrolipoyllysine + CO2 (R01700, EC 1.2.4.2). Catalysed by multifunctional 2-oxoglutarate metabolism enzyme: odhA.
Step 5: [Dihydrolipoyllysine-residue succinyltransferase] S-succinyldihydrolipoyllysine => Succinyl-CoA + Enzyme N6-(dihydrolipoyl)lysine. Succinyl-CoA + Enzyme N6-(dihydrolipoyl)lysine <=> CoA + [Dihydrolipoyllysine-residue succinyltransferase] S-succinyldihydrolipoyllysine (R02570, EC 2.3.1.61). Catalysed by multifunctional 2-oxoglutarate metabolism enzyme: odhA.
Step 6: Enzyme N6-(dihydrolipoyl)lysine => Enzyme N6-(lipoyl)lysine. Enzyme N6-(dihydrolipoyl)lysine + NAD+ <=> Enzyme N6-(lipoyl)lysine + NADH + H+ (R07618, EC 1.8.1.4). Catalysed by dihydrolipoyl dehydrogenase: pdhD.
* Alternative to steps 4-5: 2-Oxoglutarate <=> Succinyl-CoA. 2 Reduced ferredoxin + Succinyl-CoA + CO2 + 2 H+ <=> 2 Oxidized ferredoxin + 2-Oxoglutarate + CoA (R01197, EC 1.2.7.11, 1.2.7.3). Catalysed by 2-oxoglutarate/2-oxoacid ferredoxin oxidoreductase subunit alpha: korA (SRM_00501); 2-oxoglutarate/2-oxoacid ferredoxin oxidoreductase subunit beta: porB (SRM_00502).
Step 7: Succinyl-CoA <=> Succinate. ATP + Succinate + CoA <=> ADP + Orthophosphate + Succinyl-CoA (R00405, EC 6.2.1.5). Catalysed by succinyl-CoA synthetase alpha subunit: sucD (SRM_00846); succinyl-CoA synthetase beta subunit: sucC (SRM_01302).
Step 8: Succinate <=> Fumarate. Quinone + Succinate <=> Hydroquinone + Fumarate (R02164, EC 1.3.5.1). Catalysed by succinate dehydrogenase flavoprotein subunit: sdhA (SRM_00566), sdhA (SRM_02664); succinate dehydrogenase iron-sulfur subunit: sdhB (SRM_00565); succinate dehydrogenase cytochrome b subunit: sdhD (SRM_00568); succinate dehydrogenase membrane anchor subunit: sdhA (SRM_00567).
Step 9: Fumarate <=> (S)-Malate. Reaction R01082. No gene is listed for this step.
Step 10: (S)-Malate <=> Oxaloacetate. Reaction R00342 (mdh), as in step 2 of reaction sequence 5.

Reaction sequence 8 (genes listed for only part of it)
Step 1: Acetyl-CoA <=> Pyruvate. 2 Reduced ferredoxin + Acetyl-CoA + CO2 + 2 H+ <=> 2 Oxidized ferredoxin + Pyruvate + CoA (R01196, EC 1.2.7.11). Catalysed by 2-oxoglutarate/2-oxoacid ferredoxin oxidoreductase subunit alpha: korA; 2-oxoglutarate/2-oxoacid ferredoxin oxidoreductase subunit beta: porB.
Step 2: Pyruvate => Phosphoenolpyruvate. ATP + Pyruvate + H2O <=> AMP + Phosphoenolpyruvate + Orthophosphate (R00199, EC 2.7.9.2). Catalysed by pyruvate, water dikinase: ppsA (SRM_01316).
Step 3: Phosphoenolpyruvate => Oxaloacetate. Reaction R00345 (ppc), as in step 1 of reaction sequence 5.
Step 4: Oxaloacetate <=> (S)-Malate. Reaction R00342 (mdh), as in step 2 of reaction sequence 5.
Step 5: (S)-Malate <=> Fumarate. Reaction R01082. No gene is listed for this step.
Step 6: Fumarate <=> Succinate. Reaction R02164 (sdhA, sdhB, sdhD), as in step 8 of reaction sequence 7.
Step 7: Succinate <=> Succinyl-CoA. Reaction R00405 (sucD, sucC), as in step 7 of reaction sequence 7.
Step 8: Succinyl-CoA <=> 2-Oxoglutarate. Reaction R01197 (korA, porB), as in the alternative to steps 4-5 of reaction sequence 7.
Step 9: 2-Oxoglutarate <=> Isocitrate. Reaction R00267 (icd), as in step 3 of reaction sequence 3.
Step 10: Isocitrate => cis-Aconitate. Reaction R01900 (citB, acnA), as in step 2 of reaction sequence 3.
Step 11: cis-Aconitate => Citrate. Reaction R01325 (citB, acnA), as in step 2 of reaction sequence 3.
Step 12: Citrate => (3S)-Citryl-CoA. Reaction R01322. No gene is listed for this step.
Step 13: (3S)-Citryl-CoA => Oxaloacetate + Acetyl-CoA. Reaction R00354. No gene is listed for this step.

Reaction sequence 9 (genes listed for only part of it)
Step 1: Glycine => L-Serine. 5,10-Methylenetetrahydrofolate + Glycine + H2O <=> Tetrahydrofolate + L-Serine (R00945, EC 2.1.2.1). Catalysed by glycine hydroxymethyltransferase: glyA (SRM_00954).
Step 2: L-Serine => Hydroxypyruvate. Reaction R00588. No gene is listed for this step.
Step 3: Hydroxypyruvate => D-Glycerate. Reaction R01388. No gene is listed for this step.
Step 4: D-Glycerate => 2-Phospho-D-glycerate. D-Glycerate + ATP <=> 2-Phospho-D-glycerate + ADP (R08572, EC 2.7.1.165). Catalysed by glycerate 2-kinase: ttuD (SRM_01748).
Step 5: 2-Phospho-D-glycerate <=> Phosphoenolpyruvate. Reaction R00658 (eno2), as in step 9 of reaction sequence 2.
Step 6: Phosphoenolpyruvate => Oxaloacetate. Reaction R00345 (ppc), as in step 1 of reaction sequence 5.
Step 7: Oxaloacetate <=> (S)-Malate. Reaction R00342 (mdh), as in step 2 of reaction sequence 5.
Step 8: (S)-Malate => L-Malyl-CoA. Reaction R01256. No gene is listed for this step.
Step 9: L-Malyl-CoA <=> Glyoxylate. Reaction R00473. No gene is listed for this step.
Step 10: Glyoxylate => Glycine. Reaction R00588. No gene is listed for this step.

Further reactions
* Acetyl-CoA => Malonyl-CoA. ATP + Acetyl-CoA + HCO3- <=> ADP + Orthophosphate + Malonyl-CoA (R00742, EC 6.4.1.2). Catalysed by acetyl-CoA carboxylase, biotin carboxylase subunit: accC (SRM_01131); acetyl-CoA carboxylase carboxyl transferase subunit alpha: accA (SRM_02569); acetyl-CoA carboxylase carboxyl transferase subunit beta: accD (SRM_01335); acetyl-CoA carboxylase biotin carboxyl carrier protein: accB (SRM_01129).
* 3-Hydroxypropionyl-CoA => Propenoyl-CoA. 3-Hydroxypropionyl-CoA <=> Propenoyl-CoA + H2O (R03045, EC 4.2.1.17). Catalysed by 3-hydroxyacyl-CoA dehydrogenase / enoyl-CoA hydratase / 3-hydroxybutyryl-CoA epimerase: fadJ (SRM_01651).
* Propanoyl-CoA => (S)-Methylmalonyl-CoA. ATP + Propanoyl-CoA + HCO3- <=> ADP + Orthophosphate + (S)-Methylmalonyl-CoA (R01859, EC 6.4.1.3). Catalysed by propionyl-CoA carboxylase beta subunit: pccB (SRM_02473).
* (R)-Methylmalonyl-CoA <=> Succinyl-CoA (R00833, EC 5.4.99.2). Catalysed by methylmalonyl-CoA mutase: mutA (SRM_02003), mutB (SRM_02004).
* Crotonoyl-CoA <=> (S)-3-Hydroxybutanoyl-CoA. (S)-3-Hydroxybutanoyl-CoA <=> Crotonoyl-CoA + H2O (R03026, EC 4.2.1.17). Catalysed by 3-hydroxyacyl-CoA dehydrogenase / enoyl-CoA hydratase / 3-hydroxybutyryl-CoA epimerase: fadJ.
* (S)-3-Hydroxybutanoyl-CoA <=> Acetoacetyl-CoA. (S)-3-Hydroxybutanoyl-CoA + NAD+ <=> Acetoacetyl-CoA + NADH + H+ (R01975, EC 1.1.1.35). Catalysed by 3-hydroxyacyl-CoA dehydrogenase / enoyl-CoA hydratase / 3-hydroxybutyryl-CoA epimerase: fadJ; 3-hydroxyacyl-CoA dehydrogenase: SRM_01398.
* Acetoacetyl-CoA <=> Acetyl-CoA. 2 Acetyl-CoA <=> CoA + Acetoacetyl-CoA (R00238, EC 2.3.1.9). Catalysed by acetyl-CoA C-acetyltransferase: atoB (SRM_01745).
* (R)-3-Hydroxybutanoyl-CoA <=> Crotonoyl-CoA. (R)-3-Hydroxybutanoyl-CoA <=> Crotonoyl-CoA + H2O (R03027, EC 4.2.1.55). Catalysed by 3-hydroxybutyryl-CoA dehydratase: maoC (SRM_00070).
* (S)-Malate <=> Pyruvate. (S)-Malate + NAD+ <=> Pyruvate + CO2 + NADH + H+ (R00214, EC 1.1.1.38). Catalysed by malate dehydrogenase (oxaloacetate-decarboxylating): SRM_01998.
* Acetate => Acetyl-CoA. ATP + Acetate + CoA <=> AMP + Diphosphate + Acetyl-CoA (R00235, EC 6.2.1.1). Catalysed by acetyl-CoA synthetase: acs (SRM_01888), acs (SRM_02029).
* 10-Formyltetrahydrofolate => 5,10-Methenyltetrahydrofolate. 5,10-Methenyltetrahydrofolate + H2O <=> 10-Formyltetrahydrofolate + H+ (R01655, EC 3.5.4.9). Catalysed by methylenetetrahydrofolate dehydrogenase (NADP+) / methenyltetrahydrofolate cyclohydrolase: folD (SRM_02047).
* 5,10-Methenyltetrahydrofolate => 5,10-Methylenetetrahydrofolate. 5,10-Methylenetetrahydrofolate + NADP+ <=> 5,10-Methenyltetrahydrofolate + NADPH (R01220, EC 1.5.1.5). Catalysed by methylenetetrahydrofolate dehydrogenase (NADP+) / methenyltetrahydrofolate cyclohydrolase: folD.
* 5,10-Methylenetetrahydrofolate => 5-Methyltetrahydrofolate. 5-Methyltetrahydrofolate + NAD+ <=> 5,10-Methylenetetrahydrofolate + NADH + H+ (R07168, EC 1.5.1.54). Catalysed by methylenetetrahydrofolate reductase (NADH): metF (SRM_02313).
* Propanoyl-CoA => Propenoyl-CoA. Propanoyl-CoA + Oxygen <=> Propenoyl-CoA + Hydrogen peroxide (R12356, EC 1.3.3.6). Catalysed by acyl-CoA oxidase: caiA (SRM_01907).
* Oxaloacetate => Phosphoenolpyruvate. ATP + Oxaloacetate <=> ADP + Phosphoenolpyruvate + CO2 (R00341, EC 4.1.1.49). Catalysed by phosphoenolpyruvate carboxykinase (ATP): pckA (SRM_02044), pckA (SRM_02593).
* 3-Phosphonooxypyruvate => O-Phospho-L-serine. O-Phospho-L-serine + 2-Oxoglutarate <=> 3-Phosphonooxypyruvate + L-Glutamate (R04173, EC 2.6.1.52). Catalysed by phosphoserine aminotransferase: serC (SRM_02433).
* D-Ribose 5-phosphate <=> 5-Phospho-alpha-D-ribose 1-diphosphate. ATP + D-Ribose 5-phosphate <=> AMP + 5-Phospho-alpha-D-ribose 1-diphosphate (R01049, EC 2.7.6.1). Catalysed by ribose-phosphate pyrophosphokinase: prs (SRM_00535), prs (SRM_00994).
* 2-Oxoglutarate <=> L-Glutamate. L-Glutamate + NADP+ + H2O <=> 2-Oxoglutarate + Ammonia + NADPH + H+ (R00248, EC 1.4.1.3). Catalysed by glutamate dehydrogenase (NAD(P)+): gdhA (SRM_00586), gdhA (SRM_02482).
* (Z)-But-2-ene-1,2,3-tricarboxylate <=> (2S,3R)-3-Hydroxybutane-1,2,3-tricarboxylate. (2S,3R)-3-Hydroxybutane-1,2,3-tricarboxylate <=> (Z)-But-2-ene-1,2,3-tricarboxylate + H2O (R04425, EC 4.2.1.99). Catalysed by aconitate hydratase A / 2-methylisocitrate dehydratase: citB, acnA.
* Pyruvate => Acetyl-CoA. Pyruvate + CoA + NAD+ <=> Acetyl-CoA + CO2 + NADH + H+ (R00209, EC 1.2.1.104). Catalysed by pyruvate dehydrogenase E1 component subunit alpha: pdhA (SRM_02187); pyruvate dehydrogenase E1 component subunit beta: pdhB (SRM_02186); dihydrolipoyl dehydrogenase: pdhD; pyruvate dehydrogenase E2 component (dihydrolipoyllysine-residue acetyltransferase): sucB (SRM_00990), pdhC (SRM_02185).
* Butanoyl-CoA => Crotonoyl-CoA. Butanoyl-CoA + FAD <=> FADH2 + Crotonoyl-CoA (R01175, EC 1.3.3.6). Catalysed by acyl-CoA oxidase: caiA.
* (S)-3-Hydroxybutanoyl-CoA <=> Acetoacetyl-CoA. (S)-3-Hydroxybutanoyl-CoA + NADP+ <=> Acetoacetyl-CoA + NADPH + H+ (R01976, EC 1.1.1.157). Catalysed by 3-hydroxybutyryl-CoA dehydrogenase: mmgB (SRM_01605).
* 2-Oxoglutarate => Succinyl-CoA. 2-Oxoglutarate + CoA + NAD+ <=> Succinyl-CoA + CO2 + NADH + H+ (R08549, EC 1.2.1.105). Catalysed by dihydrolipoyl dehydrogenase: pdhD; multifunctional 2-oxoglutarate metabolism enzyme: odhA.
* alpha-D-Glucose 6-phosphate <=> beta-D-Fructose 6-phosphate (R02740, EC 5.3.1.9). Catalysed by transaldolase / glucose-6-phosphate isomerase: tal.
* L-Serine => Ammonia + Pyruvate. L-Serine <=> Pyruvate + Ammonia (R00220, EC 4.3.1.19). Catalysed by threonine dehydratase: ilvA (SRM_02514).

The pathway described above: Carbon metabolism - Salinibacter ruber M8
KEGG pathway srm01200
Class: Pathway map

Modules complete in this genome
* Citrate cycle, first carbon oxidation, oxaloacetate => 2-oxoglutarate (M00010)
* Glycolysis, core module involving three-carbon compounds (M00002)
* Pentose phosphate pathway (Pentose phosphate cycle) (M00004)
* PRPP biosynthesis, ribose-5P => PRPP (M00005)
* Pentose phosphate pathway, oxidative phase, glucose-6P => ribulose-5P (M00006)
* Glycolysis (Embden-Meyerhof pathway), glucose => pyruvate (M00001)
* Pentose phosphate pathway, non-oxidative phase, fructose-6P => ribose-5P (M00007)
* Glycine cleavage system (M00621)
* CAM (Crassulacean acid metabolism), dark (M00168)
* Pyruvate oxidation, pyruvate => acetyl-CoA (M00307)
